One subsystem of SRR9205777.asm1 (Gibbons-Lab/2021_microbiome_course_data), a genome-scale metabolic model of an organism or community that the file does not name: 6 reactions and 6 genes.
The model file names no subsystems; reactions are grouped by the subsystem or pathway that their identifiers have in BiGG, VMH, KEGG or MetaCyc, so a group may be only a fragment of its pathway.

reaction | equation | compartment | EC | gene rule | PMID
Se-Adenosylselenohomocysteine hydrolase | H2O + Se-Adenosylselenohomocysteine → Adenosine + Selenohomocysteine | cytosol | 3.3.1.1 | k141_81_85 | -
Se-Adenosylselenohomocysteine hydrolase | H2O + Se-Adenosylselenohomocysteine ⇌ Adenosine + Selenohomocysteine | cytosol | 3.3.1.1 | k141_81_85 | -
Selenate adenylyltransferase | ATP + H+ + Selenate → Adenylylselenate + Diphosphate | cytosol | 2.7.7.4 | k141_59_87 or (k141_59_85 and k141_59_86) | -
Adenylyl-selenate kinase | Adenylylselenate + ATP → 3'-Phosphoadenylylselenate + ADP + H+ | cytosol | 2.7.1.25 | k141_59_87 or (k141_59_85 and k141_59_86) | -
O3-Acetyl-L-serine acetate-lyase (adding hydrogen sulfide), cytosol | O-Acetyl-L-serine + Selenide → Acetate + Selenocysteine | cytosol | 2.5.1.47 | k141_82_28 | -
Selenocysteine lyase (nadph) | NADPH + Selenocysteine → L-Alanine + NADP+ + Selenide | cytosol | - | k141_17_9 | -

Subsystem: Selenoamino acid metabolism